# Metabolic pathways - Francisella sp. MA067296 (part 2 of 5)
KEGG pathway frm01100
Organism: Francisella sp. MA067296 (Prokaryotes > Bacteria > other Gammaproteobacteria > Francisella)
Derived from the reference map by orthology, which does not show that the pathway is active here.

Pyrimidine ribonucleotide biosynthesis, UMP => UDP/UTP,CDP/CTP (module M00052, complete in this genome):
Step 3: UTP <=> CTP. ATP + UTP + Ammonia <=> ADP + Orthophosphate + CTP (R00571, EC 6.3.4.2). Catalysed by CTP synthase: BBG19_0247. Alternatively: ATP + UTP + L-Glutamine + H2O <=> ADP + Orthophosphate + CTP + L-Glutamate (R00573, EC 6.3.4.2). Catalysed by CTP synthase: BBG19_0247.
Step 4: CTP <=> CDP. ATP + CDP <=> ADP + CTP (R00570, EC 2.7.4.6). Catalysed by nucleoside-diphosphate kinase: BBG19_0248.

Pentose phosphate pathway, non-oxidative phase, fructose-6P => ribose-5P (module M00007, complete in this genome):
Step 1: D-Fructose 6-phosphate + D-Glyceraldehyde 3-phosphate <=> D-Erythrose 4-phosphate + D-Xylulose 5-phosphate (R01067, EC 2.2.1.1). Catalysed by transketolase: BBG19_0459.
Step 2: D-Erythrose 4-phosphate + D-Fructose 6-phosphate <=> Sedoheptulose 7-phosphate + D-Glyceraldehyde 3-phosphate. Sedoheptulose 7-phosphate + D-Glyceraldehyde 3-phosphate <=> D-Erythrose 4-phosphate + D-Fructose 6-phosphate (R08575, EC 2.2.1.2). Catalysed by transaldolase: BBG19_0900.
Step 3: Sedoheptulose 7-phosphate + D-Glyceraldehyde 3-phosphate <=> D-Ribose 5-phosphate + D-Xylulose 5-phosphate (R01641, EC 2.2.1.1). Catalysed by transketolase: BBG19_0459.
Step 4: D-Xylulose 5-phosphate <=> D-Ribulose 5-phosphate. D-Ribulose 5-phosphate <=> D-Xylulose 5-phosphate (R01529, EC 5.1.3.1). Catalysed by ribulose-phosphate 3-epimerase: BBG19_0593.
Step 5: D-Ribulose 5-phosphate <=> D-Ribose 5-phosphate. D-Ribose 5-phosphate <=> D-Ribulose 5-phosphate (R01056, EC 5.3.1.6). Catalysed by ribose 5-phosphate isomerase A: BBG19_0636.

Coenzyme A biosynthesis, pantothenate => CoA (module M00120, complete in this genome):
Step 1: Pantothenate <=> D-4'-Phosphopantothenate. ATP + Pantothenate <=> ADP + D-4'-Phosphopantothenate (R03018, EC 2.7.1.33). Catalysed by type III pantothenate kinase: BBG19_0437, BBG19_1568.
Step 2: D-4'-Phosphopantothenate <=> (R)-4'-Phosphopantothenoyl-L-cysteine. CTP + D-4'-Phosphopantothenate + L-Cysteine <=> CMP + Diphosphate + (R)-4'-Phosphopantothenoyl-L-cysteine (R04231, EC 6.3.2.5). Catalysed by phosphopantothenoylcysteine decarboxylase / phosphopantothenate---cysteine ligase: BBG19_1072.
Step 3: (R)-4'-Phosphopantothenoyl-L-cysteine <=> Pantetheine 4'-phosphate. (R)-4'-Phosphopantothenoyl-L-cysteine <=> Pantetheine 4'-phosphate + CO2 (R03269, EC 4.1.1.36). Catalysed by phosphopantothenoylcysteine decarboxylase / phosphopantothenate---cysteine ligase: BBG19_1072.
Step 4: Pantetheine 4'-phosphate <=> Dephospho-CoA. ATP + Pantetheine 4'-phosphate <=> Diphosphate + Dephospho-CoA (R03035, EC 2.7.7.3). Catalysed by pantetheine-phosphate adenylyltransferase: BBG19_1137.
Step 5: Dephospho-CoA <=> CoA. ATP + Dephospho-CoA <=> ADP + CoA (R00130, EC 2.7.1.24). Catalysed by dephospho-CoA kinase: BBG19_0287.

Adenine ribonucleotide biosynthesis, IMP => ADP,ATP (module M00049, complete in this genome):
Step 1: IMP <=> N6-(1,2-Dicarboxyethyl)-AMP. GTP + IMP + L-Aspartate <=> GDP + Orthophosphate + N6-(1,2-Dicarboxyethyl)-AMP (R01135, EC 6.3.4.4). Catalysed by adenylosuccinate synthase: BBG19_0153.
Step 2: N6-(1,2-Dicarboxyethyl)-AMP <=> AMP. N6-(1,2-Dicarboxyethyl)-AMP <=> Fumarate + AMP (R01083, EC 4.3.2.2). Catalysed by adenylosuccinate lyase: BBG19_1650.
Step 3: AMP <=> ADP. ATP + AMP <=> 2 ADP (R00127, EC 2.7.4.3). Catalysed by adenylate kinase: BBG19_1087.
Step 4: ADP <=> ATP. ATP + NDP <=> ADP + Nucleoside triphosphate (R00331, EC 2.7.4.6). Catalysed by nucleoside-diphosphate kinase: BBG19_0248.

CMP-KDO biosynthesis, ribulose-5P => CMP-KDO (module M00063, complete in this genome):
Step 1: D-Ribulose 5-phosphate <=> D-Arabinose 5-phosphate. D-Arabinose 5-phosphate <=> D-Ribulose 5-phosphate (R01530, EC 5.3.1.13). Catalysed by arabinose-5-phosphate isomerase: BBG19_0592.
Step 2: D-Arabinose 5-phosphate <=> 3-Deoxy-D-manno-octulosonate 8-phosphate. 3-Deoxy-D-manno-octulosonate 8-phosphate + Orthophosphate <=> Phosphoenolpyruvate + D-Arabinose 5-phosphate + H2O (R03254, EC 2.5.1.55). Catalysed by 2-dehydro-3-deoxyphosphooctonate aldolase (KDO 8-P synthase): BBG19_0521.
Step 3: 3-Deoxy-D-manno-octulosonate 8-phosphate <=> 3-Deoxy-D-manno-octulosonate. 3-Deoxy-D-manno-octulosonate 8-phosphate + H2O <=> 3-Deoxy-D-manno-octulosonate + Orthophosphate (R03350, EC 3.1.3.45). Catalysed by 3-deoxy-D-manno-octulosonate 8-phosphate phosphatase (KDO 8-P phosphatase): BBG19_0785.
Step 4: 3-Deoxy-D-manno-octulosonate <=> CMP-3-deoxy-D-manno-octulosonate. CTP + 3-Deoxy-D-manno-octulosonate <=> Diphosphate + CMP-3-deoxy-D-manno-octulosonate (R03351, EC 2.7.7.38). Catalysed by 3-deoxy-manno-octulosonate cytidylyltransferase (CMP-KDO synthetase): BBG19_0950.

Glycine cleavage system (module M00621, complete in this genome):
Step 1: Glycine + Lipoylprotein <=> [Protein]-S8-aminomethyldihydrolipoyllysine + CO2 (R03425, EC 1.4.4.2). Catalysed by glycine cleavage system P protein (glycine dehydrogenase) subunit 1: BBG19_1290; glycine cleavage system P protein (glycine dehydrogenase) subunit 2: BBG19_1289.
Step 2: [Protein]-S8-aminomethyldihydrolipoyllysine + Tetrahydrofolate <=> Dihydrolipoylprotein + 5,10-Methylenetetrahydrofolate + Ammonia (R04125, EC 2.1.2.10). Catalysed by glycine cleavage system T protein (aminomethyltransferase): BBG19_1292.
Step 3: Dihydrolipoylprotein <=> Lipoylprotein. Dihydrolipoylprotein + NAD+ <=> Lipoylprotein + NADH + H+ (R03815, EC 1.8.1.4). Catalysed by dihydrolipoyl dehydrogenase: BBG19_0291.
Step 4: From the substrate of step 2: Glycine + Tetrahydrofolate <=> Ammonia + 5,10-Methylenetetrahydrofolate. Glycine + Tetrahydrofolate + NAD+ <=> 5,10-Methylenetetrahydrofolate + Ammonia + CO2 + NADH + H+ (R01221, EC 1.4.1.27). Catalysed by glycine cleavage system P protein (glycine dehydrogenase) subunit 1: BBG19_1290; glycine cleavage system P protein (glycine dehydrogenase) subunit 2: BBG19_1289; dihydrolipoyl dehydrogenase: BBG19_0291; glycine cleavage system T protein (aminomethyltransferase): BBG19_1292; glycine cleavage system H protein: BBG19_0629, BBG19_1291.

Galactose degradation, Leloir pathway, galactose => alpha-D-glucose-1P (module M00632, complete in this genome):
Step 1: D-Galactose <=> alpha-D-Galactose (R10619, EC 5.1.3.3). Catalysed by aldose 1-epimerase: BBG19_1071.
Step 2: alpha-D-Galactose <=> alpha-D-Galactose 1-phosphate. ATP + alpha-D-Galactose <=> ADP + alpha-D-Galactose 1-phosphate (R01092, EC 2.7.1.6). Catalysed by galactokinase: BBG19_0948.
Step 3: alpha-D-Galactose 1-phosphate + UDP-glucose <=> UDP-alpha-D-galactose + D-Glucose 1-phosphate. UDP-glucose + alpha-D-Galactose 1-phosphate <=> D-Glucose 1-phosphate + UDP-alpha-D-galactose (R00955, EC 2.7.7.12). Catalysed by UDPglucose--hexose-1-phosphate uridylyltransferase: BBG19_0947.
Step 4: UDP-alpha-D-galactose <=> UDP-glucose. UDP-glucose <=> UDP-alpha-D-galactose (R00291, EC 5.1.3.2). Catalysed by UDP-glucose 4-epimerase: BBG19_0595, BBG19_0606.

Leucine biosynthesis, 2-oxoisovalerate => 2-oxoisocaproate (module M00432, complete in this genome):
Step 1: 3-Methyl-2-oxobutanoic acid + Acetyl-CoA <=> alpha-Isopropylmalate. alpha-Isopropylmalate + CoA <=> Acetyl-CoA + 3-Methyl-2-oxobutanoic acid + H2O (R01213, EC 2.3.3.13). Catalysed by 2-isopropylmalate synthase: BBG19_0028.
Step 2: alpha-Isopropylmalate => (2R,3S)-3-Isopropylmalate. alpha-Isopropylmalate <=> 2-Isopropylmaleate + H2O (R03968, EC 4.2.1.33). Catalysed by 3-isopropylmalate/(R)-2-methylmalate dehydratase large subunit: BBG19_0027; 3-isopropylmalate/(R)-2-methylmalate dehydratase small subunit: BBG19_0026. Then: (2R,3S)-3-Isopropylmalate <=> 2-Isopropylmaleate + H2O (R04001, EC 4.2.1.33). Catalysed by 3-isopropylmalate/(R)-2-methylmalate dehydratase large subunit: BBG19_0027; 3-isopropylmalate/(R)-2-methylmalate dehydratase small subunit: BBG19_0026.
Step 3: (2R,3S)-3-Isopropylmalate <=> 4-Methyl-2-oxopentanoate. (2R,3S)-3-Isopropylmalate + NAD+ <=> (2S)-2-Isopropyl-3-oxosuccinate + NADH + H+ (R04426, EC 1.1.1.85). Catalysed by 3-isopropylmalate dehydrogenase: BBG19_0025. Then: 4-Methyl-2-oxopentanoate + CO2 <=> (2S)-2-Isopropyl-3-oxosuccinate (R01652). Non-enzymatic.

Fatty acid biosynthesis, initiation (module M00082, complete in this genome):
Step 1: Acetyl-CoA <=> Malonyl-CoA. ATP + Acetyl-CoA + HCO3- <=> ADP + Orthophosphate + Malonyl-CoA (R00742, EC 6.4.1.2). Catalysed by acetyl-CoA carboxylase, biotin carboxylase subunit: BBG19_1232; acetyl-CoA carboxylase carboxyl transferase subunit alpha: BBG19_0274; acetyl-CoA carboxylase carboxyl transferase subunit beta: BBG19_0249; acetyl-CoA carboxylase biotin carboxyl carrier protein: BBG19_1233.
Step 2: Malonyl-CoA <=> Malonyl-[acyl-carrier protein]. Malonyl-CoA + Acyl-carrier protein <=> CoA + Malonyl-[acyl-carrier protein] (R01626, EC 2.3.1.39). Catalysed by [acyl-carrier-protein] S-malonyltransferase: BBG19_0454.
Step 3: From the substrate of step 1: Acetyl-CoA <=> Acetyl-[acyl-carrier protein]. Reaction R01624. No gene is listed for this step.
Step 4: Acetyl-[acyl-carrier protein] + Malonyl-[acyl-carrier protein] <=> Acetoacetyl-[acp]. Reaction R04355 (BBG19_0451), as in step 1 of module M00083.
  Alternative to steps 3-4: Acetyl-CoA + Malonyl-[acyl-carrier protein] <=> Acetoacetyl-[acp]. Acetyl-CoA + Malonyl-[acyl-carrier protein] <=> Acetoacetyl-[acp] + CoA + CO2 (R10707, EC 2.3.1.180). Catalysed by 3-oxoacyl-[acyl-carrier-protein] synthase III: BBG19_0455.

Glycogen biosynthesis, glucose-1P => glycogen/starch (module M00854, complete in this genome):
Step 1: D-Glucose 1-phosphate <=> UDP-glucose. UTP + D-Glucose 1-phosphate <=> Diphosphate + UDP-glucose (R00289, EC 2.7.7.9). Catalysed by UTP--glucose-1-phosphate uridylyltransferase: BBG19_0982.
Step 2: UDP-glucose <=> Amylose. Reaction R00292. No gene is listed for this step.
Step 3: From the substrate of step 1: D-Glucose 1-phosphate <=> ADP-glucose. ATP + D-Glucose 1-phosphate <=> Diphosphate + ADP-glucose (R00948, EC 2.7.7.27). Catalysed by glucose-1-phosphate adenylyltransferase: BBG19_1281.
Step 4: ADP-glucose <=> Amylose. ADP-glucose + Amylose <=> ADP + Amylose (R02421, EC 2.4.1.21). Catalysed by starch synthase: BBG19_0693, BBG19_1280.
Step 5: Amylose <=> Starch (R02110, EC 2.4.1.18). Catalysed by 1,4-alpha-glucan branching enzyme: BBG19_1283.

Lipoic acid biosynthesis, plants and bacteria, octanoyl-ACP => dihydrolipoyl-E2/H (module M00881, complete in this genome):
Step 1: Octanoyl-[acp] <=> [Lipoyl-carrier protein E2]-N6-octanoyl-L-lysine. Octanoyl-[acp] + Lipoyl-carrier protein E2 <=> [Lipoyl-carrier protein E2]-N6-octanoyl-L-lysine + Acyl-carrier protein (R12427, EC 2.3.1.181). Catalysed by lipoyl(octanoyl) transferase: BBG19_0781.
Step 2: [Lipoyl-carrier protein E2]-N6-octanoyl-L-lysine <=> Enzyme N6-(dihydrolipoyl)lysine. [Lipoyl-carrier protein E2]-N6-octanoyl-L-lysine + [Fe-S] cluster scaffold protein carrying a [4Fe-4S]2+ cluster + 2 S-Adenosyl-L-methionine + 2 Reduced [2Fe-2S] ferredoxin + 8 H+ <=> Enzyme N6-(dihydrolipoyl)lysine + [Fe-S] cluster scaffold protein + 2 Hydrogen sulfide + 4 Fe2+ + 2 L-Methionine + 2 5'-Deoxyadenosine + 2 Oxidized [2Fe-2S] ferredoxin (R12423, EC 2.8.1.8). Catalysed by lipoyl synthase: BBG19_1045.
Step 3: From the substrate of step 1: Octanoyl-[acp] <=> [Glycine cleavage system H]-N6-octanoyl-L-lysine. Octanoyl-[acp] + Glycine cleavage system H <=> [Glycine cleavage system H]-N6-octanoyl-L-lysine + Acyl-carrier protein (R12428, EC 2.3.1.181). Catalysed by lipoyl(octanoyl) transferase: BBG19_0781.
Step 4: [Glycine cleavage system H]-N6-octanoyl-L-lysine <=> Dihydrolipoylprotein. [Glycine cleavage system H]-N6-octanoyl-L-lysine + [Fe-S] cluster scaffold protein carrying a [4Fe-4S]2+ cluster + 2 S-Adenosyl-L-methionine + 2 Reduced [2Fe-2S] ferredoxin + 8 H+ <=> Dihydrolipoylprotein + [Fe-S] cluster scaffold protein + 2 Hydrogen sulfide + 4 Fe2+ + 2 L-Methionine + 2 5'-Deoxyadenosine + 2 Oxidized [2Fe-2S] ferredoxin (R12424, EC 2.8.1.8). Catalysed by lipoyl synthase: BBG19_1045.

UDP-GalNAcA biosynthesis, UDP-GlcNAc => UDP-GalNAcA (module M01036, complete in this genome):
Step 1: UDP-N-acetyl-alpha-D-glucosamine <=> UDP-N-acetyl-2-amino-2-deoxy-D-glucuronate. UDP-N-acetyl-alpha-D-glucosamine + 2 NAD+ + H2O <=> UDP-N-acetyl-2-amino-2-deoxy-D-glucuronate + 2 NADH + 2 H+ (R00421, EC 1.1.1.136). Catalysed by UDP-N-acetyl-D-glucosamine/UDP-N-acetyl-D-galactosamine dehydrogenase: BBG19_0356.
Step 2: UDP-N-acetyl-2-amino-2-deoxy-D-glucuronate <=> UDP-N-acetyl-D-galactosaminuronic acid (R08706, EC 5.1.3.45). Catalysed by UDP-N-acetylglucosamine/UDP-N-acetyl-alpha-D-glucosaminouronate 4-epimerase: BBG19_0358.
Step 3: From the substrate of step 1: UDP-N-acetyl-alpha-D-glucosamine <=> UDP-N-acetyl-D-galactosamine (R00418, EC 5.1.3.7). Catalysed by UDP-N-acetylglucosamine/UDP-N-acetyl-alpha-D-glucosaminouronate 4-epimerase: BBG19_0358.
Step 4: UDP-N-acetyl-D-galactosamine <=> UDP-N-acetyl-D-galactosaminuronic acid. UDP-N-acetyl-D-galactosamine + 2 NAD+ + H2O <=> UDP-N-acetyl-D-galactosaminuronic acid + 2 NADH + 2 H+ (R06894, EC 1.1.1.-). Catalysed by UDP-N-acetyl-D-glucosamine/UDP-N-acetyl-D-galactosamine dehydrogenase: BBG19_0356.

Serine biosynthesis, glycerate-3P => serine (module M00020, complete in this genome):
Step 1: 3-Phospho-D-glycerate <=> 3-Phosphonooxypyruvate. 3-Phospho-D-glycerate + NAD+ <=> 3-Phosphonooxypyruvate + NADH + H+ (R01513, EC 1.1.1.95). Catalysed by D-3-phosphoglycerate dehydrogenase / 2-oxoglutarate reductase: BBG19_0566.
Step 2: 3-Phosphonooxypyruvate <=> O-Phospho-L-serine. O-Phospho-L-serine + 2-Oxoglutarate <=> 3-Phosphonooxypyruvate + L-Glutamate (R04173, EC 2.6.1.52). Catalysed by phosphoserine aminotransferase: BBG19_0755.
Step 3: O-Phospho-L-serine <=> L-Serine. O-Phospho-L-serine + H2O <=> L-Serine + Orthophosphate (R00582, EC 3.1.3.3). Catalysed by phosphoserine phosphatase: BBG19_1149.

UDP-Glc biosynthesis, Glc => UDP-Glc (module M00549, complete in this genome):
Step 1: alpha-D-Glucose <=> alpha-D-Glucose 6-phosphate. ATP + alpha-D-Glucose <=> ADP + alpha-D-Glucose 6-phosphate (R01786, EC 2.7.1.2). Catalysed by glucokinase: BBG19_1337; glucokinase: BBG19_0526, BBG19_0527.
Step 2: alpha-D-Glucose 6-phosphate <=> D-Glucose 1-phosphate. D-Glucose 1-phosphate <=> alpha-D-Glucose 6-phosphate (R00959, EC 5.4.2.2). Catalysed by phosphoglucomutase: BBG19_1282.
Step 3: D-Glucose 1-phosphate <=> UDP-glucose. Reaction R00289 (BBG19_0982), as in step 1 of module M00854.

Phosphatidylethanolamine (PE) biosynthesis, PA => PS => PE (module M00093, complete in this genome):
Step 1: Phosphatidate <=> CDP-diacylglycerol. CTP + Phosphatidate <=> Diphosphate + CDP-diacylglycerol (R01799, EC 2.7.7.41). Catalysed by phosphatidate cytidylyltransferase: BBG19_0212.
Step 2: CDP-diacylglycerol <=> Phosphatidylserine. CDP-diacylglycerol + L-Serine <=> CMP + Phosphatidylserine (R01800, EC 2.7.8.8). Catalysed by CDP-diacylglycerol---serine O-phosphatidyltransferase: BBG19_1428.
Step 3: Phosphatidylserine <=> Phosphatidylethanolamine. Phosphatidylserine <=> Phosphatidylethanolamine + CO2 (R02055, EC 4.1.1.65). Catalysed by phosphatidylserine decarboxylase: BBG19_1317.

GDP-Man biosynthesis, Fru-6P => GDP-Man (module M01000, complete in this genome):
Step 1: D-Fructose 6-phosphate <=> D-Mannose 6-phosphate. D-Mannose 6-phosphate <=> D-Fructose 6-phosphate (R00772, EC 5.3.1.8). Catalysed by mannose-6-phosphate isomerase: BBG19_1384.
Step 2: D-Mannose 6-phosphate <=> D-Mannose 1-phosphate (R01818, EC 5.4.2.8). Catalysed by phosphomannomutase: BBG19_0383.
Step 3: D-Mannose 1-phosphate <=> GDP-mannose. GTP + D-Mannose 1-phosphate <=> Diphosphate + GDP-mannose (R00885, EC 2.7.7.13). Catalysed by mannose-1-phosphate guanylyltransferase: BBG19_0382.

Glutathione biosynthesis, glutamate => glutathione (module M00118, complete in this genome):
Step 1: L-Glutamate <=> gamma-L-Glutamyl-L-cysteine. ATP + L-Glutamate + L-Cysteine <=> ADP + Orthophosphate + gamma-L-Glutamyl-L-cysteine (R00894, EC 6.3.2.2). Catalysed by glutamate---cysteine ligase: BBG19_0254.
Step 2: gamma-L-Glutamyl-L-cysteine <=> Glutathione. ATP + gamma-L-Glutamyl-L-cysteine + Glycine <=> ADP + Orthophosphate + Glutathione (R00497, EC 6.3.2.3). Catalysed by glutathione synthase: BBG19_0829.

Phosphate acetyltransferase-acetate kinase pathway, acetyl-CoA => acetate (module M00579, complete in this genome):
Step 1: Acetyl-CoA <=> Acetyl phosphate. Acetyl-CoA + Orthophosphate <=> CoA + Acetyl phosphate (R00230, EC 2.3.1.8). Catalysed by phosphate acetyltransferase: BBG19_0094.
Step 2: Acetyl phosphate <=> Acetate. ATP + Acetate <=> ADP + Acetyl phosphate (R00315, EC 2.7.2.1). Catalysed by acetate kinase: BBG19_0093.

Glycogen degradation, glycogen => glucose-6P (module M00855, complete in this genome):
Step 1: Starch <=> D-Glucose 1-phosphate. Starch + Orthophosphate <=> Amylose + D-Glucose 1-phosphate (R02111, EC 2.4.1.1). Catalysed by glycogen phosphorylase: BBG19_1279; 4-alpha-glucanotransferase: BBG19_1278; pullulanase: BBG19_1284.
Step 2: D-Glucose 1-phosphate <=> D-Glucose 6-phosphate (R08639, EC 5.4.2.2). Catalysed by phosphoglucomutase: BBG19_1282.

Proline degradation, proline => glutamate (module M00970, complete in this genome):
Step 1: L-Proline <=> (S)-1-Pyrroline-5-carboxylate. L-Proline + Quinone <=> (S)-1-Pyrroline-5-carboxylate + Hydroquinone (R01253, EC 1.5.5.2). Catalysed by RHH-type transcriptional regulator, proline utilization regulon repressor / proline dehydrogenase / delta 1-pyrroline-5-carboxylate dehydrogenase: BBG19_1077.
Step 2: (S)-1-Pyrroline-5-carboxylate <=> L-Glutamate 5-semialdehyde. L-Glutamate 5-semialdehyde <=> (S)-1-Pyrroline-5-carboxylate + H2O (R03314). Non-enzymatic.
Step 3: L-Glutamate 5-semialdehyde <=> L-Glutamate. L-Glutamate 5-semialdehyde + NADP+ + H2O <=> L-Glutamate + NADPH + H+ (R13148, EC 1.2.1.88). Catalysed by RHH-type transcriptional regulator, proline utilization regulon repressor / proline dehydrogenase / delta 1-pyrroline-5-carboxylate dehydrogenase: BBG19_1077.

GDP-L-Fuc biosynthesis, GDP-Man => GDP-L-Fuc (module M01016, complete in this genome):
Step 1: GDP-mannose <=> GDP-4-dehydro-6-deoxy-D-mannose. GDP-mannose <=> GDP-4-dehydro-6-deoxy-D-mannose + H2O (R00888, EC 4.2.1.47). Catalysed by GDPmannose 4,6-dehydratase: BBG19_0611.
Step 2: GDP-4-dehydro-6-deoxy-D-mannose <=> GDP-L-fucose. GDP-L-fucose + NADP+ <=> GDP-4-dehydro-6-deoxy-D-mannose + NADPH + H+ (R05692, EC 1.1.1.271). Catalysed by GDP-L-fucose synthase: BBG19_0612.

beta-Oxidation (module M00087, partly present):
Step 1: Palmitoyl-CoA <=> trans-Hexadec-2-enoyl-CoA. Palmitoyl-CoA + FAD <=> trans-Hexadec-2-enoyl-CoA + FADH2 (R01279, EC 1.3.99.-). Catalysed by acyl-CoA dehydrogenase: BBG19_0342.
Step 2: trans-Hexadec-2-enoyl-CoA <=> (S)-3-Hydroxyhexadecanoyl-CoA. Reaction R04738. No gene is listed for this step.
Step 3: (S)-3-Hydroxyhexadecanoyl-CoA <=> 3-Oxopalmitoyl-CoA. (S)-3-Hydroxyhexadecanoyl-CoA + NAD+ <=> 3-Oxopalmitoyl-CoA + NADH + H+ (R04737, EC 1.1.1.35). Catalysed by 3-hydroxyacyl-CoA dehydrogenase: BBG19_0341.
Step 4: 3-Oxopalmitoyl-CoA <=> Tetradecanoyl-CoA + Acetyl-CoA. Tetradecanoyl-CoA + Acetyl-CoA <=> CoA + 3-Oxopalmitoyl-CoA (R03991, EC 2.3.1.16). Catalysed by acetyl-CoA acyltransferase: BBG19_0340.
Step 5: Tetradecanoyl-CoA <=> trans-Tetradec-2-enoyl-CoA. Tetradecanoyl-CoA + FAD <=> trans-Tetradec-2-enoyl-CoA + FADH2 (R03990, EC 1.3.99.-). Catalysed by acyl-CoA dehydrogenase: BBG19_0342.
Step 6: trans-Tetradec-2-enoyl-CoA <=> (S)-3-Hydroxytetradecanoyl-CoA. Reaction R04740. No gene is listed for this step.
Step 7: (S)-3-Hydroxytetradecanoyl-CoA <=> 3-Oxotetradecanoyl-CoA. (S)-3-Hydroxytetradecanoyl-CoA + NAD+ <=> 3-Oxotetradecanoyl-CoA + NADH (R04739, EC 1.1.1.35). Catalysed by 3-hydroxyacyl-CoA dehydrogenase: BBG19_0341.
Step 8: 3-Oxotetradecanoyl-CoA <=> Lauroyl-CoA + Acetyl-CoA. Lauroyl-CoA + Acetyl-CoA <=> CoA + 3-Oxotetradecanoyl-CoA (R03858, EC 2.3.1.16). Catalysed by acetyl-CoA acyltransferase: BBG19_0340.
Step 9: Lauroyl-CoA <=> 2-trans-Dodecenoyl-CoA. Lauroyl-CoA + FAD <=> 2-trans-Dodecenoyl-CoA + FADH2 (R03857, EC 1.3.99.-). Catalysed by acyl-CoA dehydrogenase: BBG19_0342.
Step 10: 2-trans-Dodecenoyl-CoA <=> (S)-3-Hydroxydodecanoyl-CoA. Reaction R04170. No gene is listed for this step.
Step 11: (S)-3-Hydroxydodecanoyl-CoA <=> 3-Oxododecanoyl-CoA. (S)-3-Hydroxydodecanoyl-CoA + NAD+ <=> 3-Oxododecanoyl-CoA + NADH + H+ (R04741, EC 1.1.1.35). Catalysed by 3-hydroxyacyl-CoA dehydrogenase: BBG19_0341.
Step 12: 3-Oxododecanoyl-CoA <=> Decanoyl-CoA + Acetyl-CoA. Decanoyl-CoA + Acetyl-CoA <=> CoA + 3-Oxododecanoyl-CoA (R04742, EC 2.3.1.16). Catalysed by acetyl-CoA acyltransferase: BBG19_0340.
Step 13: Decanoyl-CoA <=> trans-Dec-2-enoyl-CoA. Decanoyl-CoA + FAD <=> trans-Dec-2-enoyl-CoA + FADH2 (R04754, EC 1.3.99.-). Catalysed by acyl-CoA dehydrogenase: BBG19_0342.
Step 14: trans-Dec-2-enoyl-CoA <=> (S)-Hydroxydecanoyl-CoA. Reaction R04744. No gene is listed for this step.
Step 15: (S)-Hydroxydecanoyl-CoA <=> 3-Oxodecanoyl-CoA. (S)-Hydroxydecanoyl-CoA + NAD+ <=> 3-Oxodecanoyl-CoA + NADH + H+ (R04743, EC 1.1.1.35). Catalysed by 3-hydroxyacyl-CoA dehydrogenase: BBG19_0341.
Step 16: 3-Oxodecanoyl-CoA <=> Octanoyl-CoA + Acetyl-CoA. Octanoyl-CoA + Acetyl-CoA <=> CoA + 3-Oxodecanoyl-CoA (R03778, EC 2.3.1.16). Catalysed by acetyl-CoA acyltransferase: BBG19_0340.
Step 17: Octanoyl-CoA <=> trans-Oct-2-enoyl-CoA. Octanoyl-CoA + FAD <=> trans-Oct-2-enoyl-CoA + FADH2 (R03777, EC 1.3.99.-). Catalysed by acyl-CoA dehydrogenase: BBG19_0342.
Step 18: trans-Oct-2-enoyl-CoA <=> (S)-3-Hydroxyoctanoyl-CoA. Reaction R04746. No gene is listed for this step.
Step 19: (S)-3-Hydroxyoctanoyl-CoA <=> 3-Oxooctanoyl-CoA. (S)-3-Hydroxyoctanoyl-CoA + NAD+ <=> 3-Oxooctanoyl-CoA + NADH + H+ (R04745, EC 1.1.1.35). Catalysed by 3-hydroxyacyl-CoA dehydrogenase: BBG19_0341.
Step 20: 3-Oxooctanoyl-CoA <=> Hexanoyl-CoA + Acetyl-CoA. Hexanoyl-CoA + Acetyl-CoA <=> CoA + 3-Oxooctanoyl-CoA (R04747, EC 2.3.1.16). Catalysed by acetyl-CoA acyltransferase: BBG19_0340.
Step 21: Hexanoyl-CoA <=> trans-Hex-2-enoyl-CoA. Hexanoyl-CoA + FAD <=> trans-Hex-2-enoyl-CoA + FADH2 (R04751, EC 1.3.99.-). Catalysed by acyl-CoA dehydrogenase: BBG19_0342.
Step 22: trans-Hex-2-enoyl-CoA <=> (S)-Hydroxyhexanoyl-CoA. Reaction R04749. No gene is listed for this step.
Step 23: (S)-Hydroxyhexanoyl-CoA <=> 3-Oxohexanoyl-CoA. (S)-Hydroxyhexanoyl-CoA + NAD+ <=> 3-Oxohexanoyl-CoA + NADH + H+ (R04748, EC 1.1.1.35). Catalysed by 3-hydroxyacyl-CoA dehydrogenase: BBG19_0341.
Step 24: 3-Oxohexanoyl-CoA <=> Butanoyl-CoA + Acetyl-CoA. Acetyl-CoA + Butanoyl-CoA <=> CoA + 3-Oxohexanoyl-CoA (R01177, EC 2.3.1.16). Catalysed by acetyl-CoA acyltransferase: BBG19_0340.
Step 25: Butanoyl-CoA <=> Crotonoyl-CoA. Butanoyl-CoA + FAD <=> FADH2 + Crotonoyl-CoA (R01175, EC 1.3.99.-). Catalysed by acyl-CoA dehydrogenase: BBG19_0342.
Step 26: Crotonoyl-CoA <=> (S)-3-Hydroxybutanoyl-CoA. Reaction R03026. No gene is listed for this step.
Step 27: (S)-3-Hydroxybutanoyl-CoA <=> Acetoacetyl-CoA. (S)-3-Hydroxybutanoyl-CoA + NAD+ <=> Acetoacetyl-CoA + NADH + H+ (R01975, EC 1.1.1.35). Catalysed by 3-hydroxyacyl-CoA dehydrogenase: BBG19_0341.
Step 28: Acetoacetyl-CoA <=> Acetyl-CoA. 2 Acetyl-CoA <=> CoA + Acetoacetyl-CoA (R00238, EC 2.3.1.16). Catalysed by acetyl-CoA acyltransferase: BBG19_0340.

Tetrahydrofolate biosynthesis, GTP => THF (module M00126, partly present):
Step 1: GTP <=> Formamidopyrimidine nucleoside triphosphate. GTP + H2O <=> Formamidopyrimidine nucleoside triphosphate (R00428, EC 3.5.4.16). Catalysed by GTP cyclohydrolase IA: BBG19_0853.
Step 2: Formamidopyrimidine nucleoside triphosphate <=> 2,5-Diaminopyrimidine nucleoside triphosphate. Formamidopyrimidine nucleoside triphosphate + H2O <=> 2,5-Diaminopyrimidine nucleoside triphosphate + Formate (R05046, EC 3.5.4.16). Catalysed by GTP cyclohydrolase IA: BBG19_0853.
Step 3: 2,5-Diaminopyrimidine nucleoside triphosphate <=> 2,5-Diamino-6-(5'-triphosphoryl-3',4'-trihydroxy-2'-oxopentyl)-amino-4-oxopyrimidine (R05048, EC 3.5.4.16). Catalysed by GTP cyclohydrolase IA: BBG19_0853.
Step 4: 2,5-Diamino-6-(5'-triphosphoryl-3',4'-trihydroxy-2'-oxopentyl)-amino-4-oxopyrimidine <=> 7,8-Dihydroneopterin 3'-triphosphate. 7,8-Dihydroneopterin 3'-triphosphate + H2O <=> 2,5-Diamino-6-(5'-triphosphoryl-3',4'-trihydroxy-2'-oxopentyl)-amino-4-oxopyrimidine (R04639, EC 3.5.4.16). Catalysed by GTP cyclohydrolase IA: BBG19_0853.
Step 5: 7,8-Dihydroneopterin 3'-triphosphate <=> Dihydroneopterin phosphate. Reaction R04638. No gene is listed for this step.
Step 6: Dihydroneopterin phosphate <=> 7,8-Dihydroneopterin. Reaction R04621. No gene is listed for this step.
Step 7: 7,8-Dihydroneopterin <=> 6-(Hydroxymethyl)-7,8-dihydropterin. 7,8-Dihydroneopterin <=> Glycolaldehyde + 6-(Hydroxymethyl)-7,8-dihydropterin (R03504, EC 4.1.2.25). Catalysed by 7,8-dihydroneopterin aldolase/epimerase/oxygenase: BBG19_0844.
Step 8: 6-(Hydroxymethyl)-7,8-dihydropterin <=> 6-Hydroxymethyl-7,8-dihydropterin diphosphate. ATP + 6-(Hydroxymethyl)-7,8-dihydropterin <=> AMP + 6-Hydroxymethyl-7,8-dihydropterin diphosphate (R03503, EC 2.7.6.3). Catalysed by 2-amino-4-hydroxy-6-hydroxymethyldihydropteridine diphosphokinase / dihydropteroate synthase: BBG19_0843.
Step 9: From the product of step 7: 6-(Hydroxymethyl)-7,8-dihydropterin <=> Dihydropteroate. 6-(Hydroxymethyl)-7,8-dihydropterin + 4-Aminobenzoate <=> Dihydropteroate + H2O (R03066, EC 2.5.1.15). Catalysed by 2-amino-4-hydroxy-6-hydroxymethyldihydropteridine diphosphokinase / dihydropteroate synthase: BBG19_0843.
Step 10: From the product of step 8: 6-Hydroxymethyl-7,8-dihydropterin diphosphate <=> Dihydropteroate. 6-Hydroxymethyl-7,8-dihydropterin diphosphate + 4-Aminobenzoate <=> Diphosphate + Dihydropteroate (R03067, EC 2.5.1.15). Catalysed by 2-amino-4-hydroxy-6-hydroxymethyldihydropteridine diphosphokinase / dihydropteroate synthase: BBG19_0843.
Step 11: Dihydropteroate <=> Dihydrofolate. ATP + Dihydropteroate + L-Glutamate <=> ADP + Orthophosphate + Dihydrofolate (R02237, EC 6.3.2.12, 6.3.2.17). Catalysed by dihydrofolate synthase / folylpolyglutamate synthase: BBG19_0250.
Step 12: Dihydrofolate <=> Tetrahydrofolate. Tetrahydrofolate + NAD+ <=> Dihydrofolate + NADH + H+ (R00936, EC 1.5.1.3). Catalysed by dihydrofolate reductase: BBG19_0206. Alternatively: Tetrahydrofolate + NADP+ <=> Dihydrofolate + NADPH + H+ (R00939, EC 1.5.1.3). Catalysed by dihydrofolate reductase: BBG19_0206.

KDO2-lipid A biosynthesis, Raetz pathway, LpxL-LpxM type (module M00060, partly present):
Step 1: UDP-N-acetyl-alpha-D-glucosamine <=> UDP-3-O-(3-hydroxytetradecanoyl)-N-acetylglucosamine. (3R)-3-Hydroxytetradecanoyl-[acyl-carrier protein] + UDP-N-acetyl-alpha-D-glucosamine <=> Acyl-carrier protein + UDP-3-O-(3-hydroxytetradecanoyl)-N-acetylglucosamine (R04567, EC 2.3.1.129). Catalysed by UDP-N-acetylglucosamine acyltransferase: BBG19_0308.
Step 2: UDP-3-O-(3-hydroxytetradecanoyl)-N-acetylglucosamine <=> UDP-3-O-(3-hydroxytetradecanoyl)-D-glucosamine. UDP-3-O-(3-hydroxytetradecanoyl)-N-acetylglucosamine + H2O <=> UDP-3-O-(3-hydroxytetradecanoyl)-D-glucosamine + Acetate (R04587, EC 3.5.1.108). Catalysed by UDP-3-O-[3-hydroxymyristoyl] N-acetylglucosamine deacetylase: BBG19_0130.
Step 3: UDP-3-O-(3-hydroxytetradecanoyl)-D-glucosamine <=> UDP-2,3-bis(3-hydroxytetradecanoyl)glucosamine. UDP-3-O-(3-hydroxytetradecanoyl)-D-glucosamine + (3R)-3-Hydroxytetradecanoyl-[acyl-carrier protein] <=> UDP-2,3-bis(3-hydroxytetradecanoyl)glucosamine + Acyl-carrier protein (R04550, EC 2.3.1.191). Catalysed by UDP-3-O-[3-hydroxymyristoyl] glucosamine N-acyltransferase: BBG19_0182, BBG19_0306.
Step 4: UDP-2,3-bis(3-hydroxytetradecanoyl)glucosamine <=> Lipid X. UDP-2,3-bis(3-hydroxytetradecanoyl)glucosamine + H2O <=> UMP + Lipid X (R04549, EC 3.6.1.54). Catalysed by UDP-2,3-diacylglucosamine hydrolase: BBG19_1268.
Step 5: UDP-2,3-bis(3-hydroxytetradecanoyl)glucosamine + Lipid X <=> Lipid A disaccharide. UDP-2,3-bis(3-hydroxytetradecanoyl)glucosamine + Lipid X <=> UDP + Lipid A disaccharide (R04606, EC 2.4.1.182). Catalysed by lipid-A-disaccharide synthase: BBG19_0309.
Step 6: Lipid A disaccharide <=> 2,3,2'3'-Tetrakis(3-hydroxytetradecanoyl)-D-glucosaminyl-1,6-beta-D-glucosamine 1,4'-bisphosphate. ATP + Lipid A disaccharide <=> ADP + 2,3,2'3'-Tetrakis(3-hydroxytetradecanoyl)-D-glucosaminyl-1,6-beta-D-glucosamine 1,4'-bisphosphate (R04657, EC 2.7.1.130). Catalysed by tetraacyldisaccharide 4'-kinase: BBG19_1570.
